# Sulfur relay system - Dehalococcoides mccartyi VS
KEGG pathway dev04122
Organism: Dehalococcoides mccartyi VS (Prokaryotes > Bacteria > Chloroflexota > Dehalococcoides)
The steps and any description are KEGG's general ones. This genome's genes are matched to them by orthology.
Class: Genetic Information Processing > Folding, sorting and degradation

[Genes]
- DhcVS_70: aminotransferase, class V [K04487; EC 2.8.1.7]
- trmU (DhcVS_685): tRNA (5-methylaminomethyl-2-thiouridylate)-methyltransferase [K00566; EC 2.8.1.13]
